# Cardiolipin Biosynthesis CL(8:0/16:0/i-17:0/i-24:0) (SMP0234567)

Organism: Homo sapiens
Category: Metabolite Pathway / Metabolic

## Reactions among these elements
1. Dihydroxyacetone phosphate + NADH => Glycerol 3-phosphate + NAD; enzyme: Glycerol-3-phosphate dehydrogenase [NAD(+)], cytoplasmic (GPD1)
2. Octanoyl-CoA + Glycerol 3-phosphate => Coenzyme A + LysoPA(8:0/0:0); enzyme: Glycerol-3-phosphate acyltransferase (GPAM)

## Proteins
Glycerol-3-phosphate dehydrogenase [NAD(+)], cytoplasmic (GPD1, P21695); 1-Acyl-sn-glycerol-3-phosphate acyltransferase epsilon (AGPAT5, Q9NUQ2); Phosphatidate cytidylyltransferase 2 (CDS2, O95674); CDP-diacylglycerol--glycerol-3-phosphate 3-phosphatidyltransferase, mitochondrial (PGS1, Q32NB8); Phosphatidylglycerophosphatase and protein-tyrosine phosphatase 1 (PTPMT1, Q8WUK0); Cardiolipin synthase (CRLS1, Q9UJA2); Glycerol-3-phosphate acyltransferase

## Genes in the diagram
GPAM

## Metabolites
CDP-DG(i-17:0/i-24:0); Coenzyme A; Cytidine monophosphate; Cytidine triphosphate; Dihydroxyacetone phosphate; Glycerol 3-phosphate; Hydrogen Ion; LysoPA(8:0/0:0); NAD; NADH; Octanoyl-CoA; PA(8:0/16:0); PG(16:0/16:0); Phosphate; Pyrophosphate; Water

## Description
Cardiolipin (CL) is an important component of the inner mitochondrial membrane where it constitutes about 20% of the total lipid composition. It is essential for the optimal function of numerous enzymes that are involved in mitochondrial energy metabolism (Wikipedia). Cardiolipin biosynthesis occurs mainly in the mitochondria, but there also exists an alternative synthesis route for CDP-diacylglycerol that takes place in the endoplasmic reticulum. This second route may supplement this pathway. All membrane-localized enzymes are coloured dark green in the image. First, dihydroxyacetone phosphate (or glycerone phosphate) from glycolysis is used by the cytosolic enzyme glycerol-3-phosphate dehydrogenase [NAD(+)] to synthesize sn-glycerol 3-phosphate. Second, the mitochondrial outer membrane enzyme glycerol-3-phosphate acyltransferase esterifies an acyl-group to the sn-1 position of sn-glycerol 3-phosphate to form 1-acyl-sn-glycerol 3-phosphate (lysophosphatidic acid or LPA). Third, the enzyme 1-acyl-sn-glycerol-3-phosphate acyltransferase converts LPA into phosphatidic acid (PA or 1,2-diacyl-sn-glycerol 3-phosphate) by esterifying an acyl-group to the sn-2 position of the glycerol backbone. PA is then transferred to the inner mitochondrial membrane to continue cardiolipin synthesis. Fourth, magnesium-dependent phosphatidate cytidylyltransferase catalyzes the conversion of PA into CDP-diacylglycerol. Fifth, CDP-diacylglycerol--glycerol-3-phosphate 3-phosphatidyltransferase synthesizes phosphatidylglycerophosphate (PGP). Sixth, phosphatidylglycerophosphatase and protein-tyrosine phosphatase dephosphorylates PGP to form phosphatidylglycerol (PG). Last, cardiolipin synthase catalyzes the synthesis of cardiolipin by transferring a phosphatidyl group from a second CDP-diacylglycerol to PG. It requires a divalent metal cation cofactor.

## References
PMID 16678169, PMID 21173190, PMID 22409430, PMID 18238778, PMID 24549054, PMID 7772607, PMID 14702039, PMID 17974005